One subsystem of m9-EX_glc_e:7.44-controlContext_Model (extrevaro/e-merlin), a genome-scale metabolic model of Pseudomonas putida KT2440: 18 reactions and 18 genes.
The model file names no subsystems; reactions are grouped by the subsystem or pathway that their identifiers have in BiGG, VMH, KEGG or MetaCyc, so a group may be only a fragment of its pathway.

1. Phosphoribosylpyrophosphate synthetase, EC 2.7.6.1
   ATP C10H12N5O13P3 + Alpha-D-Ribose 5-phosphate ⇌ AMP C10H12N5O7P + H+ + 5-Phospho-alpha-D-ribose 1-diphosphate  (cytosol)
   Genes: PP_0722

2. ATP phosphoribosyltransferase, EC 2.4.2.17
   ATP C10H12N5O13P3 + 5-Phospho-alpha-D-ribose 1-diphosphate → Diphosphate + 1-(5-Phosphoribosyl)-ATP  (cytosol)
   Genes: PP_0965 and PP_4890

3. Phosphoribosyl-ATP pyrophosphatase, EC 3.6.1.31
   H2O + 1-(5-Phosphoribosyl)-ATP → H+ + Diphosphate + 1-(5-Phosphoribosyl)-AMP  (cytosol)
   Genes: PP_5015

4. Phosphoribosyl-AMP cyclohydrolase, EC 3.5.4.19
   H2O + 1-(5-Phosphoribosyl)-AMP → 1-(5-Phosphoribosyl)-5-[(5-phosphoribosylamino)methylideneamino]imidazole-4-carboxamide  (cytosol)
   Genes: PP_5014

5. 1-(5-phosphoribosyl)-5-[(5-phosphoribosylamino)methylideneamino)imidazole-4-carboxamide isomerase, EC 5.3.1.16
   1-(5-Phosphoribosyl)-5-[(5-phosphoribosylamino)methylideneamino]imidazole-4-carboxamide ⇌ 5-[(5-phospho-1-deoxyribulos-1-ylamino)methylideneamino]-1-(5-phosphoribosyl)imidazole-4-carboxamide  (cytosol)
   Genes: PP_0292

6. Imidazole-glycerol-3-phosphate synthase, EC 2.4.2.-, 4.1.3.-, 4.3.2.
   L-Glutamine + 5-[(5-phospho-1-deoxyribulos-1-ylamino)methylideneamino]-1-(5-phosphoribosyl)imidazole-4-carboxamide → 5-Amino-1-(5-Phospho-D-ribosyl)imidazole-4-carboxamide + D-erythro-1-(Imidazol-4-yl)glycerol 3-phosphate + L-Glutamate + H+  (cytosol)
   Genes: PP_0290 and PP_0293

7. Imidazoleglycerol-phosphate dehydratase, EC 4.2.1.19
   D-erythro-1-(Imidazol-4-yl)glycerol 3-phosphate → 3-(Imidazol-4-yl)-2-oxopropyl phosphate + H2O  (cytosol)
   Genes: PP_0289

8. Histidinol-phosphate transaminase, EC 2.6.1.9
   L-Glutamate + 3-(Imidazol-4-yl)-2-oxopropyl phosphate → 2-Oxoglutarate + L-Histidinol phosphate  (cytosol)
   Genes: PP_0967

9. Histidinol-phosphatase, EC 3.1.3.15
   H2O + L-Histidinol phosphate → L-Histidinol + Phosphate  (cytosol)
   Genes: PP_0059

10. Histidinol dehydrogenase, EC 1.1.1.23
   H2O + L-Histidinol + 2 NAD+ → 3 H+ + L-Histidine + 2 NADH  (cytosol)
   Genes: PP_0966

11. Histidase r, EC 4.3.1.3
   L-Histidine → Ammonium + Urocanate C6H5N2O2  (cytosol)
   Genes: PP_5032

12. Urocanase, EC 4.2.1.49
   H2O + Urocanate C6H5N2O2 → 4-Imidazolone-5-propanoate  (cytosol)
   Genes: PP_5033

13. Imidazolonepropionase, EC 3.5.2, 3.5.2.7
   4-Imidazolone-5-propanoate + H2O → N-Formimidoyl-L-glutamate + H+  (cytosol)
   Genes: PP_5030

14. N formimino L glutamate inimohydrolase
   N-Formimidoyl-L-glutamate + H+ + H2O → N-Formyl-L-glutamate + Ammonium  (cytosol)
   Genes: PP_5036

15. N Formyl L glutamate amidohydrolase
   N-Formyl-L-glutamate + H2O → Formate + L-Glutamate  (cytosol)
   Genes: PP_5029

16. Histidinol dehydrogenase, cytosol, EC 1.1.1.23
   H2O + L-Histidinol + 2 NAD+ → 4 H+ + L-Histidine + 2 NADH  (cytosol)
   Genes: PP_0966

17. 1-(5-phosphoribosyl)-5-[(5-phosphoribosylamino)methylideneamino)imidazole-4-carboxamide isomerase, EC 5.3.1.16
   1-(5-Phosphoribosyl)-5-[(5-phosphoribosylamino)methylideneamino]imidazole-4-carboxamide → 5-[(5-phospho-1-deoxyribulos-1-ylamino)methylideneamino]-1-(5-phosphoribosyl)imidazole-4-carboxamide  (cytosol)
   Genes: PP_0292 or PP_0293

18. Phosphoribosyl-AMP cyclohydrolase, EC 3.5.4.19
   H2O + 1-(5-Phosphoribosyl)-AMP → 1-(5-Phosphoribosyl)-5-[(5-phosphoribosylamino)methylideneamino]imidazole-4-carboxamide  (cytosol)
   Genes: PP_3320 or PP_5014

Genes: PP_5036, PP_5032, PP_0966, PP_0059, PP_0967, PP_0290, PP_0293, PP_0289, PP_5030, PP_5029, PP_5014, PP_5015, PP_0292, PP_0722, PP_5033, PP_3320, PP_0965, PP_4890

Subsystem: Histidine metabolism